SRR9220717.asm1 (Gibbons-Lab/2021_microbiome_course_data): Fatty acid synthesis
Organism: an organism or community that the file does not name
4 reactions and 7 genes.
The model file names no subsystems; reactions are grouped by the subsystem or pathway that their identifiers have in BiGG, VMH, KEGG or MetaCyc, so a group may be only a fragment of its pathway.

1. Fatty acid biosynthesis (n-C14:1) (FASC141ACP)
   Dodecanoyl-ACP (n-C12:0ACP) + 2 H+ + Malonyl-[acyl-carrier protein] + NADPH -> Acyl carrier protein + CO2 + H2O + NADP+ + Cis-tetradec-7-enoyl-[acyl-carrier protein] (n-C14:1)  (cytosol)
   Genes: (k141_128_1 and k141_128_4 and k141_193_203) or (k141_128_1 and k141_128_3 and k141_128_4 and k141_193_203)

2. B-ketoacyl synthetase (octadecanoate) (KAS13), EC 2.3.1.41
   Acetyl-CoA + 23 H+ + 8 Malonyl CoA + 16 NADPH -> 8 CO2 + 9 CoA + 7 H2O + 16 NADP+ + Octadecanoate (n-C18:0)  (cytosol)
   Genes: (k141_128_1 and k141_128_3 and k141_128_4 and k141_128_5 and k141_30_38) or (k141_128_1 and k141_128_3 and k141_128_4 and k141_128_5 and k141_193_203 and k141_215_8)

3. B-ketoacyl synthetase (n-C18:1) (KAS17)
   Acetyl-CoA + 22 H+ + 8 Malonyl CoA + 15 NADPH -> 8 CO2 + 9 CoA + 7 H2O + 15 NADP+ + Octadecenoate (n-C18:1)  (cytosol)
   Genes: (k141_128_1 and k141_128_3 and k141_128_4 and k141_128_5 and k141_30_38) or (k141_128_1 and k141_128_3 and k141_128_4 and k141_128_5 and k141_193_203 and k141_215_8)

4. B-ketoacyl synthetase (n-C16:1) (KAS7)
   Acetyl-CoA + 19 H+ + 7 Malonyl CoA + 13 NADPH -> 7 CO2 + 8 CoA + 6 H2O + Hexadecenoate (n-C16:1) + 13 NADP+  (cytosol)
   Genes: (k141_128_1 and k141_128_3 and k141_128_4 and k141_128_5 and k141_30_38) or (k141_128_1 and k141_128_3 and k141_128_4 and k141_128_5 and k141_193_203 and k141_215_8)

Genes: k141_128_1, k141_128_4, k141_193_203, k141_128_3, k141_128_5, k141_30_38, k141_215_8